Valine, leucine and isoleucine degradation in an organism or community that the file does not name
Subsystem of SRR9221893.asm1 (Gibbons-Lab/2021_microbiome_course_data), a genome-scale metabolic model of an organism or community that the file does not name. It holds 6 reactions and 2 genes.
The model file names no subsystems; reactions are grouped by the subsystem or pathway that their identifiers have in BiGG, VMH, KEGG or MetaCyc, so a group may be only a fragment of its pathway.

reaction | equation | compartment | EC | gene rule | PMID
3-hydroxyacyl-CoA dehydratase (3-hydroxyisobutyryl-CoA) (mitochondria) | 2-Methylprop-2-enoyl-CoA + H2O -> (S)-3-Hydroxyisobutyryl-CoA | cytosol | 4.2.1.17 | - | -
Methylcrotonoyl-CoA carboxylase | 3-Methylbut-2-enoyl-CoA + ATP + Bicarbonate -> 3-Methylglutaconyl-CoA + ADP + H+ + Phosphate | cytosol | 6.4.1.4 | k79_92_220 | -
Methylglutaconyl-CoA hydratase | 3-Methylglutaconyl-CoA + H2O <-> Hydroxymethylglutaryl CoA | cytosol | 4.2.1.18 | - | -
2-oxoisovalerate dehydrogenase (acylating; 4-methyl-2-oxopentaoate) | 4-Methyl-2-oxopentanoate + CoA + NAD+ <-> CO2 + Isovaleryl-CoA + NADH | cytosol | 1.2.1.25 | k79_92_173 | -
2-oxoisovalerate dehydrogenase (acylating; 3-methyl-2-oxobutanoate) | 3-Methyl-2-oxobutanoate + CoA + NAD+ -> CO2 + Isobutyryl-CoA + NADH | cytosol | 1.2.1.25 | k79_92_173 | -
2-oxoisovalerate dehydrogenase (acylating; 3-methyl-2-oxopentanoate) | (S)-3-Methyl-2-oxopentanoate + CoA + NAD+ -> 2-Methylbutanoyl-CoA + CO2 + NADH | cytosol | 1.2.1.25 | k79_92_173 | -